Metabolic pathways - Legionella sainthelensi (part 2 of 6)
KEGG pathway lsh01100
Organism: Legionella sainthelensi (Prokaryotes > Bacteria > other Gammaproteobacteria > Legionella)
Projected from a reference pathway through KEGG orthologs, so not all of it need apply to this organism.

Pimeloyl-ACP biosynthesis, BioC-BioH pathway, malonyl-ACP => pimeloyl-ACP (module M00572, complete in this genome):
(7) 3-Ketopimeloyl-[acp] methyl ester <=> 3-Hydroxypimeloyl-[acp] methyl ester. 3-Ketopimeloyl-[acp] methyl ester + NADPH + H+ <=> 3-Hydroxypimeloyl-[acp] methyl ester + NADP+ (R10120, EC 1.1.1.100). Catalysed by 3-oxoacyl-[acyl-carrier protein] reductase: fabG, CAB17_18370.
(8) 3-Hydroxypimeloyl-[acp] methyl ester <=> Enoylpimeloyl-[acp] methyl ester. 3-Hydroxypimeloyl-[acp] methyl ester <=> Enoylpimeloyl-[acp] methyl ester + H2O (R10121, EC 4.2.1.59). Catalysed by 3-hydroxyacyl-[acyl-carrier-protein] dehydratase: fabZ.
(9) Enoylpimeloyl-[acp] methyl ester <=> Pimeloyl-[acyl-carrier protein] methyl ester. Enoylpimeloyl-[acp] methyl ester + NADPH + H+ <=> Pimeloyl-[acyl-carrier protein] methyl ester + NADP+ (R10122, EC 1.3.1.10). Catalysed by enoyl-[acyl-carrier protein] reductase I: fabI, CAB17_09465.
(10) Pimeloyl-[acyl-carrier protein] methyl ester <=> Pimeloyl-[acyl-carrier protein]. Pimeloyl-[acyl-carrier protein] methyl ester + H2O <=> Pimeloyl-[acyl-carrier protein] + Methanol (R09725, EC 3.1.1.85). Catalysed by pimeloyl-[acyl-carrier protein] methyl ester esterase: CAB17_13470.

Deoxyribonucleotide biosynthesis, ADP/GDP/CDP/UDP => dATP/dGTP/dCTP/dUTP (module M00053, complete in this genome):
(1) ADP <=> dADP. dADP + Thioredoxin disulfide + H2O <=> Thioredoxin + ADP (R02017, EC 1.17.4.1). Catalysed by ribonucleoside-diphosphate reductase alpha chain: CAB17_14965; ribonucleoside-diphosphate reductase beta chain: CAB17_14970.
(2) dADP <=> dATP. ATP + dADP <=> ADP + dATP (R01137, EC 2.7.4.6). Catalysed by nucleoside-diphosphate kinase: CAB17_14505.
(3) New starting compound: GDP <=> dGDP. dGDP + Thioredoxin disulfide + H2O <=> GDP + Thioredoxin (R02019, EC 1.17.4.1). Catalysed by ribonucleoside-diphosphate reductase alpha chain: CAB17_14965; ribonucleoside-diphosphate reductase beta chain: CAB17_14970.
(4) dGDP <=> dGTP. ATP + dGDP <=> ADP + dGTP (R01857, EC 2.7.4.6). Catalysed by nucleoside-diphosphate kinase: CAB17_14505.
(5) New starting compound: CDP <=> dCDP. dCDP + Thioredoxin disulfide + H2O <=> Thioredoxin + CDP (R02024, EC 1.17.4.1). Catalysed by ribonucleoside-diphosphate reductase alpha chain: CAB17_14965; ribonucleoside-diphosphate reductase beta chain: CAB17_14970.
(6) dCDP <=> dCTP. ATP + dCDP <=> ADP + dCTP (R02326, EC 2.7.4.6). Catalysed by nucleoside-diphosphate kinase: CAB17_14505.
(7) New starting compound: UDP <=> dUDP. dUDP + Thioredoxin disulfide + H2O <=> Thioredoxin + UDP (R02018, EC 1.17.4.1). Catalysed by ribonucleoside-diphosphate reductase alpha chain: CAB17_14965; ribonucleoside-diphosphate reductase beta chain: CAB17_14970.
(8) dUDP <=> dUTP. ATP + dUDP <=> ADP + dUTP (R02331, EC 2.7.4.6). Catalysed by nucleoside-diphosphate kinase: CAB17_14505.

PreQ1 biosynthesis, GTP => 7-Aminomethyl-7-deazaguanine (module M00988, complete in this genome):
(1) GTP <=> Formamidopyrimidine nucleoside triphosphate. GTP + H2O <=> Formamidopyrimidine nucleoside triphosphate (R00428, EC 3.5.4.16). Catalysed by GTP cyclohydrolase IA: folE (CAB17_05565).
(2) Formamidopyrimidine nucleoside triphosphate <=> 2,5-Diaminopyrimidine nucleoside triphosphate. Formamidopyrimidine nucleoside triphosphate + H2O <=> 2,5-Diaminopyrimidine nucleoside triphosphate + Formate (R05046, EC 3.5.4.16). Catalysed by GTP cyclohydrolase IA: folE.
(3) 2,5-Diaminopyrimidine nucleoside triphosphate <=> 2,5-Diamino-6-(5'-triphosphoryl-3',4'-trihydroxy-2'-oxopentyl)-amino-4-oxopyrimidine (R05048, EC 3.5.4.16). Catalysed by GTP cyclohydrolase IA: folE.
(4) 2,5-Diamino-6-(5'-triphosphoryl-3',4'-trihydroxy-2'-oxopentyl)-amino-4-oxopyrimidine <=> 7,8-Dihydroneopterin 3'-triphosphate. 7,8-Dihydroneopterin 3'-triphosphate + H2O <=> 2,5-Diamino-6-(5'-triphosphoryl-3',4'-trihydroxy-2'-oxopentyl)-amino-4-oxopyrimidine (R04639, EC 3.5.4.16). Catalysed by GTP cyclohydrolase IA: folE.
(5) 7,8-Dihydroneopterin 3'-triphosphate <=> 6-Carboxy-5,6,7,8-tetrahydropterin. 7,8-Dihydroneopterin 3'-triphosphate + H2O <=> 6-Carboxy-5,6,7,8-tetrahydropterin + Acetaldehyde + Triphosphate (R09959, EC 4.1.2.50). Catalysed by 6-pyruvoyltetrahydropterin/6-carboxytetrahydropterin synthase: CAB17_04895.
(6) 6-Carboxy-5,6,7,8-tetrahydropterin <=> 7-Carboxy-7-carbaguanine. 6-Carboxy-5,6,7,8-tetrahydropterin <=> 7-Carboxy-7-carbaguanine + Ammonia (R10002, EC 4.3.99.3). Catalysed by 7-carboxy-7-deazaguanine synthase: CAB17_07955.
(7) 7-Carboxy-7-carbaguanine <=> 7-Cyano-7-carbaguanine. 2 ATP + Ammonia + 7-Carboxy-7-carbaguanine <=> 2 AMP + 2 Diphosphate + 7-Cyano-7-carbaguanine (R09978, EC 6.3.4.20). Catalysed by 7-cyano-7-deazaguanine synthase: queC (CAB17_05045).
(8) 7-Cyano-7-carbaguanine <=> 7-Aminomethyl-7-carbaguanine. 7-Aminomethyl-7-carbaguanine + 2 NADP+ <=> 7-Cyano-7-carbaguanine + 2 NADPH + 2 H+ (R07605, EC 1.7.1.13). Catalysed by 7-cyano-7-deazaguanine reductase: queF (CAB17_06760).

Shikimate pathway, phosphoenolpyruvate + erythrose-4P => chorismate (module M00022, complete in this genome):
(1) Phosphoenolpyruvate + D-Erythrose 4-phosphate <=> 2-Dehydro-3-deoxy-D-arabino-heptonate 7-phosphate. Phosphoenolpyruvate + D-Erythrose 4-phosphate + H2O <=> 2-Dehydro-3-deoxy-D-arabino-heptonate 7-phosphate + Orthophosphate (R01826, EC 2.5.1.54). Catalysed by 3-deoxy-7-phosphoheptulonate synthase: CAB17_10930, CAB17_17840.
(2) 2-Dehydro-3-deoxy-D-arabino-heptonate 7-phosphate <=> 3-Dehydroquinate. 2-Dehydro-3-deoxy-D-arabino-heptonate 7-phosphate <=> 3-Dehydroquinate + Orthophosphate (R03083, EC 4.2.3.4). Catalysed by 3-dehydroquinate synthase: CAB17_08735.
(3) 3-Dehydroquinate <=> 3-Dehydroshikimate. 3-Dehydroquinate <=> 3-Dehydroshikimate + H2O (R03084, EC 4.2.1.10). Catalysed by 3-dehydroquinate dehydratase II: aroQ (CAB17_00415).
(4) 3-Dehydroshikimate <=> Shikimate. Shikimate + NADP+ <=> 3-Dehydroshikimate + NADPH + H+ (R02413, EC 1.1.1.25). Catalysed by shikimate dehydrogenase: CAB17_05375.
(5) Shikimate <=> Shikimate 3-phosphate. ATP + Shikimate <=> ADP + Shikimate 3-phosphate (R02412, EC 2.7.1.71). Catalysed by shikimate kinase: CAB17_08730, CAB17_19030.
(6) Shikimate 3-phosphate <=> 5-O-(1-Carboxyvinyl)-3-phosphoshikimate. Phosphoenolpyruvate + Shikimate 3-phosphate <=> Orthophosphate + 5-O-(1-Carboxyvinyl)-3-phosphoshikimate (R03460, EC 2.5.1.19). Catalysed by 3-phosphoshikimate 1-carboxyvinyltransferase: aroA (CAB17_13135).
(7) 5-O-(1-Carboxyvinyl)-3-phosphoshikimate <=> Chorismate. 5-O-(1-Carboxyvinyl)-3-phosphoshikimate <=> Chorismate + Orthophosphate (R01714, EC 4.2.3.5). Catalysed by chorismate synthase: CAB17_07120.

UDP-MurNAc biosynthesis, Fru-6P => UDP-MurNAc (module M00995, complete in this genome):
(1) D-Fructose 6-phosphate <=> D-Glucosamine 6-phosphate. L-Glutamine + D-Fructose 6-phosphate <=> L-Glutamate + D-Glucosamine 6-phosphate (R00768, EC 2.6.1.16). Catalysed by glutamine---fructose-6-phosphate transaminase (isomerizing): glmS (CAB17_05115).
(2) D-Glucosamine 6-phosphate <=> alpha-D-Glucosamine 1-phosphate. alpha-D-Glucosamine 1-phosphate <=> D-Glucosamine 6-phosphate (R02060, EC 5.4.2.10). Catalysed by phosphoglucosamine mutase: CAB17_05435.
(3) alpha-D-Glucosamine 1-phosphate <=> N-Acetyl-alpha-D-glucosamine 1-phosphate. Acetyl-CoA + alpha-D-Glucosamine 1-phosphate <=> CoA + N-Acetyl-alpha-D-glucosamine 1-phosphate (R05332, EC 2.3.1.157). Catalysed by bifunctional UDP-N-acetylglucosamine pyrophosphorylase / glucosamine-1-phosphate N-acetyltransferase: glmU (CAB17_05000).
(4) N-Acetyl-alpha-D-glucosamine 1-phosphate <=> UDP-N-acetyl-alpha-D-glucosamine. UTP + N-Acetyl-alpha-D-glucosamine 1-phosphate <=> Diphosphate + UDP-N-acetyl-alpha-D-glucosamine (R00416, EC 2.7.7.23). Catalysed by bifunctional UDP-N-acetylglucosamine pyrophosphorylase / glucosamine-1-phosphate N-acetyltransferase: glmU.
(5) UDP-N-acetyl-alpha-D-glucosamine <=> UDP-N-acetyl-3-(1-carboxyvinyl)-D-glucosamine. Phosphoenolpyruvate + UDP-N-acetyl-alpha-D-glucosamine <=> UDP-N-acetyl-3-(1-carboxyvinyl)-D-glucosamine + Orthophosphate (R00660, EC 2.5.1.7). Catalysed by UDP-N-acetylglucosamine 1-carboxyvinyltransferase: murA (CAB17_15465).
(6) UDP-N-acetyl-3-(1-carboxyvinyl)-D-glucosamine <=> UDP-N-acetylmuramate. UDP-N-acetylmuramate + NAD+ <=> UDP-N-acetyl-3-(1-carboxyvinyl)-D-glucosamine + NADH + H+ (R03191, EC 1.3.1.98). Catalysed by UDP-N-acetylmuramate dehydrogenase: CAB17_13935. Alternatively: UDP-N-acetylmuramate + NADP+ <=> UDP-N-acetyl-3-(1-carboxyvinyl)-D-glucosamine + NADPH + H+ (R03192, EC 1.3.1.98). Catalysed by UDP-N-acetylmuramate dehydrogenase: CAB17_13935.

Methylcitrate cycle (module M00982, complete in this genome):
(1) Oxaloacetate + Propanoyl-CoA <=> 2-Methylcitrate. 2-Methylcitrate + CoA <=> Propanoyl-CoA + Oxaloacetate + H2O (R00931, EC 2.3.3.5). Catalysed by 2-methylcitrate synthase: CAB17_14345.
(2) 2-Methylcitrate <=> 2-Methyl-trans-aconitate. Reaction R11263. No gene is listed for this step.
(3) 2-Methyl-trans-aconitate <=> (Z)-But-2-ene-1,2,3-tricarboxylate. Reaction R11264. No gene is listed for this step.
  Alternative to steps 2-3: 2-Methylcitrate <=> (Z)-But-2-ene-1,2,3-tricarboxylate. 2-Methylcitrate <=> (Z)-But-2-ene-1,2,3-tricarboxylate + H2O (R04424, EC 4.2.1.79). Catalysed by 2-methylcitrate dehydratase: CAB17_14340.
(4) (Z)-But-2-ene-1,2,3-tricarboxylate <=> (2S,3R)-3-Hydroxybutane-1,2,3-tricarboxylate. (2S,3R)-3-Hydroxybutane-1,2,3-tricarboxylate <=> (Z)-But-2-ene-1,2,3-tricarboxylate + H2O (R04425, EC 4.2.1.99). Catalysed by aconitate hydratase A / 2-methylisocitrate dehydratase: CAB17_06415, acnA.
(5) (2S,3R)-3-Hydroxybutane-1,2,3-tricarboxylate <=> Succinate. (2S,3R)-3-Hydroxybutane-1,2,3-tricarboxylate <=> Pyruvate + Succinate (R00409, EC 4.1.3.30). Catalysed by methylisocitrate lyase: CAB17_14350.
(6) Succinate <=> Fumarate. Reaction R02164 (CAB17_06085, CAB17_06090, CAB17_07595, sdhC, sdhD), as in step 8 of module M00009.
(7) Fumarate <=> (S)-Malate. Reaction R01082 (fumC), as in step 9 of module M00009.
(8) (S)-Malate <=> Oxaloacetate. Reaction R00342 (CAB17_01030), as in step 10 of module M00009.

Tryptophan biosynthesis, chorismate => tryptophan (module M00023, complete in this genome):
(1) Chorismate <=> Anthranilate. Chorismate + Ammonia <=> Anthranilate + Pyruvate + H2O (R00985, EC 4.1.3.27). Catalysed by anthranilate synthase component II: CAB17_15525; anthranilate synthase: CAB17_16670. Alternatively: Chorismate + L-Glutamine <=> Anthranilate + Pyruvate + L-Glutamate (R00986, EC 4.1.3.27). Catalysed by anthranilate synthase component II: CAB17_15525; anthranilate synthase: CAB17_16670.
(2) Anthranilate <=> N-(5-Phospho-D-ribosyl)anthranilate. N-(5-Phospho-D-ribosyl)anthranilate + Diphosphate <=> Anthranilate + 5-Phospho-alpha-D-ribose 1-diphosphate (R01073, EC 2.4.2.18). Catalysed by anthranilate phosphoribosyltransferase: trpD (CAB17_15530).
(3) N-(5-Phospho-D-ribosyl)anthranilate <=> 1-(2-Carboxyphenylamino)-1-deoxy-D-ribulose 5-phosphate (R03509, EC 5.3.1.24). Catalysed by phosphoribosylanthranilate isomerase: CAB17_10015.
(4) 1-(2-Carboxyphenylamino)-1-deoxy-D-ribulose 5-phosphate <=> Indoleglycerol phosphate. 1-(2-Carboxyphenylamino)-1-deoxy-D-ribulose 5-phosphate <=> Indoleglycerol phosphate + CO2 + H2O (R03508, EC 4.1.1.48). Catalysed by indole-3-glycerol phosphate synthase: CAB17_01875, trpC (CAB17_15535).
(5) Indoleglycerol phosphate <=> L-Tryptophan. L-Serine + Indoleglycerol phosphate <=> L-Tryptophan + D-Glyceraldehyde 3-phosphate + H2O (R02722, EC 4.2.1.20). Catalysed by tryptophan synthase alpha chain: CAB17_10025; tryptophan synthase beta chain: trpB (CAB17_10020).

Pyrimidine deoxyribonucleotide biosynthesis, UDP => dTTP (module M00938, complete in this genome):
(1) UDP <=> dUDP. Reaction R02018 (CAB17_14965, CAB17_14970), as in step 7 of module M00053.
(2) dUDP <=> dUTP. Reaction R02331 (CAB17_14505), as in step 8 of module M00053.
(3) dUTP <=> dUMP. dUTP + H2O <=> dUMP + Diphosphate (R02100, EC 3.6.1.23). Catalysed by dUTP diphosphatase: CAB17_01795.
(4) dUMP <=> dTMP. dUMP + 5,10-Methylenetetrahydrofolate <=> Dihydrofolate + dTMP (R02101, EC 2.1.1.45). Catalysed by thymidylate synthase: CAB17_04945.
(5) dTMP <=> dTDP. ATP + dTMP <=> ADP + dTDP (R02094, EC 2.7.4.9). Catalysed by dTMP kinase: CAB17_14750.
(6) dTDP <=> dTTP. ATP + dTDP <=> ADP + dTTP (R02093, EC 2.7.4.6). Catalysed by nucleoside-diphosphate kinase: CAB17_14505.

Guanine ribonucleotide biosynthesis, IMP => GDP,GTP (module M00050, complete in this genome):
(1) IMP <=> Xanthosine 5'-phosphate. IMP + NAD+ + H2O <=> Xanthosine 5'-phosphate + NADH + H+ (R01130, EC 1.1.1.205). Catalysed by IMP dehydrogenase: CAB17_05085, guaB (CAB17_16600).
(2) Xanthosine 5'-phosphate <=> GMP. ATP + Xanthosine 5'-phosphate + Ammonia <=> AMP + Diphosphate + GMP (R01230, EC 6.3.5.2). Catalysed by GMP synthase (glutamine-hydrolysing): CAB17_16595. Alternatively: ATP + Xanthosine 5'-phosphate + L-Glutamine + H2O <=> AMP + Diphosphate + GMP + L-Glutamate (R01231, EC 6.3.5.2). Catalysed by GMP synthase (glutamine-hydrolysing): CAB17_16595.
(3) GMP <=> GDP. ATP + GMP <=> ADP + GDP (R00332, EC 2.7.4.8). Catalysed by guanylate kinase: CAB17_08850.
(4) GDP <=> GTP. ATP + GDP <=> ADP + GTP (R00330, EC 2.7.4.6). Catalysed by nucleoside-diphosphate kinase: CAB17_14505.

Pyrimidine ribonucleotide biosynthesis, UMP => UDP/UTP,CDP/CTP (module M00052, complete in this genome):
(1) UMP <=> UDP. ATP + UMP <=> ADP + UDP (R00158, EC 2.7.4.22). Catalysed by uridylate kinase: CAB17_13525.
(2) UDP <=> UTP. ATP + UDP <=> ADP + UTP (R00156, EC 2.7.4.6). Catalysed by nucleoside-diphosphate kinase: CAB17_14505.
(3) UTP <=> CTP. ATP + UTP + Ammonia <=> ADP + Orthophosphate + CTP (R00571, EC 6.3.4.2). Catalysed by CTP synthase: CAB17_09440. Alternatively: ATP + UTP + L-Glutamine + H2O <=> ADP + Orthophosphate + CTP + L-Glutamate (R00573, EC 6.3.4.2). Catalysed by CTP synthase: CAB17_09440.
(4) CTP <=> CDP. ATP + CDP <=> ADP + CTP (R00570, EC 2.7.4.6). Catalysed by nucleoside-diphosphate kinase: CAB17_14505.

NAD biosynthesis, aspartate => quinolinate => NAD (module M00115, complete in this genome):
(1) L-Aspartate <=> Iminoaspartate. L-Aspartate + Oxygen <=> Iminoaspartate + Hydrogen peroxide (R00481, EC 1.4.3.16). Catalysed by L-aspartate oxidase: nadB (CAB17_15660).
(2) Iminoaspartate <=> Quinolinate. Quinolinate + 2 H2O + Orthophosphate <=> Iminoaspartate + Glycerone phosphate (R04292, EC 2.5.1.72). Catalysed by quinolinate synthase: nadA (CAB17_15665).
(3) Quinolinate <=> Nicotinate D-ribonucleotide. Nicotinate D-ribonucleotide + Diphosphate + CO2 <=> Quinolinate + 5-Phospho-alpha-D-ribose 1-diphosphate (R03348, EC 2.4.2.19). Catalysed by nicotinate-nucleotide pyrophosphorylase (carboxylating): nadC (CAB17_15640).
(4) Nicotinate D-ribonucleotide <=> Deamino-NAD+. ATP + Nicotinate D-ribonucleotide <=> Diphosphate + Deamino-NAD+ (R03005, EC 2.7.7.18). Catalysed by nicotinate-nucleotide adenylyltransferase: CAB17_16975.
(5) Deamino-NAD+ <=> NAD+. ATP + Deamino-NAD+ + L-Glutamine + H2O <=> AMP + Diphosphate + NAD+ + L-Glutamate (R00257, EC 6.3.5.1). Catalysed by NAD+ synthase (glutamine-hydrolysing): CAB17_08500.

Coenzyme A biosynthesis, pantothenate => CoA (module M00120, complete in this genome):
(1) Pantothenate <=> D-4'-Phosphopantothenate. ATP + Pantothenate <=> ADP + D-4'-Phosphopantothenate (R03018, EC 2.7.1.33). Catalysed by type III pantothenate kinase: CAB17_08600.
(2) D-4'-Phosphopantothenate <=> (R)-4'-Phosphopantothenoyl-L-cysteine. CTP + D-4'-Phosphopantothenate + L-Cysteine <=> CMP + Diphosphate + (R)-4'-Phosphopantothenoyl-L-cysteine (R04231, EC 6.3.2.5). Catalysed by phosphopantothenoylcysteine decarboxylase / phosphopantothenate---cysteine ligase: coaBC (CAB17_01800).
(3) (R)-4'-Phosphopantothenoyl-L-cysteine <=> Pantetheine 4'-phosphate. (R)-4'-Phosphopantothenoyl-L-cysteine <=> Pantetheine 4'-phosphate + CO2 (R03269, EC 4.1.1.36). Catalysed by phosphopantothenoylcysteine decarboxylase / phosphopantothenate---cysteine ligase: coaBC.
(4) Pantetheine 4'-phosphate <=> Dephospho-CoA. ATP + Pantetheine 4'-phosphate <=> Diphosphate + Dephospho-CoA (R03035, EC 2.7.7.3). Catalysed by pantetheine-phosphate adenylyltransferase: CAB17_06165.
(5) Dephospho-CoA <=> CoA. ATP + Dephospho-CoA <=> ADP + CoA (R00130, EC 2.7.1.24). Catalysed by dephospho-CoA kinase: CAB17_13440.

Biotin biosynthesis, pimeloyl-ACP/CoA => biotin (module M00123, complete in this genome):
(1) Pimeloyl-[acyl-carrier protein] <=> 8-Amino-7-oxononanoate. Pimeloyl-[acyl-carrier protein] + L-Alanine <=> 8-Amino-7-oxononanoate + Acyl-carrier protein + CO2 (R10124, EC 2.3.1.47). Catalysed by 8-amino-7-oxononanoate synthase: CAB17_13465.
(2) New starting compound: Pimeloyl-CoA <=> 8-Amino-7-oxononanoate. Pimeloyl-CoA + L-Alanine <=> 8-Amino-7-oxononanoate + CoA + CO2 (R03210, EC 2.3.1.47). Catalysed by 8-amino-7-oxononanoate synthase: CAB17_13465.
(3) 8-Amino-7-oxononanoate <=> 7,8-Diaminononanoate. S-Adenosyl-L-methionine + 8-Amino-7-oxononanoate <=> S-Adenosyl-4-methylthio-2-oxobutanoate + 7,8-Diaminononanoate (R03231, EC 2.6.1.62). Catalysed by adenosylmethionine---8-amino-7-oxononanoate aminotransferase: bioA (CAB17_13455).
(4) 7,8-Diaminononanoate <=> Dethiobiotin. ATP + 7,8-Diaminononanoate + CO2 <=> ADP + Orthophosphate + Dethiobiotin (R03182, EC 6.3.3.3). Catalysed by dethiobiotin synthetase: bioD (CAB17_13475).
(5) Dethiobiotin <=> Biotin. Dethiobiotin + Sulfur donor + 2 S-Adenosyl-L-methionine + 2 e- + 2 H+ <=> Biotin + 2 L-Methionine + 2 5'-Deoxyadenosine (R01078, EC 2.8.1.6). Catalysed by biotin synthase: bioB (CAB17_13460).

Adenine ribonucleotide biosynthesis, IMP => ADP,ATP (module M00049, complete in this genome):
(1) IMP <=> N6-(1,2-Dicarboxyethyl)-AMP. GTP + IMP + L-Aspartate <=> GDP + Orthophosphate + N6-(1,2-Dicarboxyethyl)-AMP (R01135, EC 6.3.4.4). Catalysed by adenylosuccinate synthase: CAB17_00310.
(2) N6-(1,2-Dicarboxyethyl)-AMP <=> AMP. N6-(1,2-Dicarboxyethyl)-AMP <=> Fumarate + AMP (R01083, EC 4.3.2.2). Catalysed by adenylosuccinate lyase: CAB17_15655.
(3) AMP <=> ADP. ATP + AMP <=> 2 ADP (R00127, EC 2.7.4.3). Catalysed by adenylate kinase: CAB17_14680.
(4) ADP <=> ATP. ATP + NDP <=> ADP + Nucleoside triphosphate (R00331, EC 2.7.4.6). Catalysed by nucleoside-diphosphate kinase: CAB17_14505.

CMP-KDO biosynthesis, ribulose-5P => CMP-KDO (module M00063, complete in this genome):
(1) D-Ribulose 5-phosphate <=> D-Arabinose 5-phosphate. D-Arabinose 5-phosphate <=> D-Ribulose 5-phosphate (R01530, EC 5.3.1.13). Catalysed by arabinose-5-phosphate isomerase: CAB17_15500.
(2) D-Arabinose 5-phosphate <=> 3-Deoxy-D-manno-octulosonate 8-phosphate. 3-Deoxy-D-manno-octulosonate 8-phosphate + Orthophosphate <=> Phosphoenolpyruvate + D-Arabinose 5-phosphate + H2O (R03254, EC 2.5.1.55). Catalysed by 2-dehydro-3-deoxyphosphooctonate aldolase (KDO 8-P synthase): CAB17_09445.
(3) 3-Deoxy-D-manno-octulosonate 8-phosphate <=> 3-Deoxy-D-manno-octulosonate. 3-Deoxy-D-manno-octulosonate 8-phosphate + H2O <=> 3-Deoxy-D-manno-octulosonate + Orthophosphate (R03350, EC 3.1.3.45). Catalysed by 3-deoxy-D-manno-octulosonate 8-phosphate phosphatase (KDO 8-P phosphatase): CAB17_15505.
(4) 3-Deoxy-D-manno-octulosonate <=> CMP-3-deoxy-D-manno-octulosonate. CTP + 3-Deoxy-D-manno-octulosonate <=> Diphosphate + CMP-3-deoxy-D-manno-octulosonate (R03351, EC 2.7.7.38). Catalysed by 3-deoxy-manno-octulosonate cytidylyltransferase (CMP-KDO synthetase): kdsB (CAB17_03320).

Histidine degradation, histidine => N-formiminoglutamate => glutamate (module M00045, complete in this genome):
(1) L-Histidine <=> Urocanate. L-Histidine <=> Urocanate + Ammonia (R01168, EC 4.3.1.3). Catalysed by histidine ammonia-lyase: hutH (CAB17_14830).
(2) Urocanate <=> 4-Imidazolone-5-propanoate. 4-Imidazolone-5-propanoate <=> Urocanate + H2O (R02914, EC 4.2.1.49). Catalysed by urocanate hydratase: CAB17_14835.
(3) 4-Imidazolone-5-propanoate <=> N-Formimino-L-glutamate. 4-Imidazolone-5-propanoate + H2O <=> N-Formimino-L-glutamate (R02288, EC 3.5.2.7). Catalysed by imidazolonepropionase: CAB17_08410.
(4) N-Formimino-L-glutamate <=> N-Formyl-L-glutamate. Reaction R02286. No gene is listed for this step.
(5) N-Formyl-L-glutamate <=> L-Glutamate. Reaction R00525. No gene is listed for this step.
  Alternative to steps 4-5: N-Formimino-L-glutamate <=> L-Glutamate. N-Formimino-L-glutamate + H2O <=> L-Glutamate + Formamide (R02285, EC 3.5.3.8). Catalysed by formiminoglutamase: CAB17_08400.

Entner-Doudoroff pathway, glucose-6P => glyceraldehyde-3P + pyruvate (module M00008, complete in this genome):
(1) beta-D-Glucose 6-phosphate <=> D-Glucono-1,5-lactone 6-phosphate. beta-D-Glucose 6-phosphate + NADP+ <=> D-Glucono-1,5-lactone 6-phosphate + NADPH + H+ (R02736, EC 1.1.1.363, 1.1.1.49). Catalysed by glucose-6-phosphate 1-dehydrogenase: zwf (CAB17_00820).
(2) D-Glucono-1,5-lactone 6-phosphate <=> 6-Phospho-D-gluconate. D-Glucono-1,5-lactone 6-phosphate + H2O <=> 6-Phospho-D-gluconate (R02035, EC 3.1.1.31). Catalysed by 6-phosphogluconolactonase: pgl (CAB17_00815).
(3) 6-Phospho-D-gluconate <=> 2-Dehydro-3-deoxy-6-phospho-D-gluconate. 6-Phospho-D-gluconate <=> 2-Dehydro-3-deoxy-6-phospho-D-gluconate + H2O (R02036, EC 4.2.1.12). Catalysed by phosphogluconate dehydratase: CAB17_00810.
(4) 2-Dehydro-3-deoxy-6-phospho-D-gluconate <=> D-Glyceraldehyde 3-phosphate + Pyruvate (R05605, EC 4.1.2.14). Catalysed by 2-dehydro-3-deoxyphosphogluconate aldolase / (4S)-4-hydroxy-2-oxoglutarate aldolase: CAB17_00800, CAB17_12090.

Glycine cleavage system (module M00621, complete in this genome):
(1) Glycine + Lipoylprotein <=> [Protein]-S8-aminomethyldihydrolipoyllysine + CO2 (R03425, EC 1.4.4.2). Catalysed by glycine cleavage system P protein (glycine dehydrogenase) subunit 1: CAB17_03265; glycine cleavage system P protein (glycine dehydrogenase) subunit 2: CAB17_03275.
(2) [Protein]-S8-aminomethyldihydrolipoyllysine + Tetrahydrofolate <=> Dihydrolipoylprotein + 5,10-Methylenetetrahydrofolate + Ammonia (R04125, EC 2.1.2.10). Catalysed by glycine cleavage system T protein (aminomethyltransferase): gcvT (CAB17_03255).
(3) Dihydrolipoylprotein <=> Lipoylprotein. Dihydrolipoylprotein + NAD+ <=> Lipoylprotein + NADH + H+ (R03815, EC 1.8.1.4). Catalysed by dihydrolipoyl dehydrogenase: lpdA.
(4) From the substrate of step 2: Glycine + Tetrahydrofolate <=> Ammonia + 5,10-Methylenetetrahydrofolate. Glycine + Tetrahydrofolate + NAD+ <=> 5,10-Methylenetetrahydrofolate + Ammonia + CO2 + NADH + H+ (R01221, EC 1.4.1.27). Catalysed by glycine cleavage system P protein (glycine dehydrogenase) subunit 1: CAB17_03265; glycine cleavage system P protein (glycine dehydrogenase) subunit 2: CAB17_03275; dihydrolipoyl dehydrogenase: lpdA; glycine cleavage system T protein (aminomethyltransferase): gcvT; glycine cleavage system H protein: gcvH (CAB17_03260).

Fatty acid biosynthesis, initiation (module M00082, complete in this genome):
(1) Acetyl-CoA <=> Malonyl-CoA. ATP + Acetyl-CoA + HCO3- <=> ADP + Orthophosphate + Malonyl-CoA (R00742, EC 6.4.1.2). Catalysed by acetyl-CoA carboxylase, biotin carboxylase subunit: accC (CAB17_00425); acetyl-CoA carboxylase carboxyl transferase subunit alpha: CAB17_15725; acetyl-CoA carboxylase carboxyl transferase subunit beta: CAB17_16995; acetyl-CoA carboxylase biotin carboxyl carrier protein: CAB17_00420.
(2) Malonyl-CoA <=> Malonyl-[acyl-carrier protein]. Malonyl-CoA + Acyl-carrier protein <=> CoA + Malonyl-[acyl-carrier protein] (R01626, EC 2.3.1.39). Catalysed by [acyl-carrier-protein] S-malonyltransferase: fabD (CAB17_14775).
(3) From the substrate of step 1: Acetyl-CoA <=> Acetyl-[acyl-carrier protein]. Reaction R01624. No gene is listed for this step.
(4) Acetyl-[acyl-carrier protein] + Malonyl-[acyl-carrier protein] <=> Acetoacetyl-[acp]. Reaction R04355 (CAB17_06800, CAB17_02845, CAB17_03355, CAB17_06795, fabF), as in step 1 of module M00083.
  Alternative to steps 3-4: Acetyl-CoA + Malonyl-[acyl-carrier protein] <=> Acetoacetyl-[acp]. Acetyl-CoA + Malonyl-[acyl-carrier protein] <=> Acetoacetyl-[acp] + CoA + CO2 (R10707, EC 2.3.1.180). Catalysed by 3-oxoacyl-[acyl-carrier-protein] synthase III: CAB17_06930, CAB17_14780, CAB17_18350, CAB17_18375.

dTDP-L-Rha biosynthesis, Glc-1P => dTDP-L-Rha (module M00793, complete in this genome):
(1) D-Glucose 1-phosphate <=> dTDP-glucose. dTTP + D-Glucose 1-phosphate <=> Diphosphate + dTDP-glucose (R02328, EC 2.7.7.24). Catalysed by glucose-1-phosphate thymidylyltransferase: rfbA (CAB17_02245).
(2) dTDP-glucose <=> dTDP-4-oxo-6-deoxy-D-glucose. dTDP-glucose <=> dTDP-4-oxo-6-deoxy-D-glucose + H2O (R06513, EC 4.2.1.46). Catalysed by dTDP-glucose 4,6-dehydratase: rfbB (CAB17_02240).
(3) dTDP-4-oxo-6-deoxy-D-glucose <=> dTDP-4-dehydro-beta-L-rhamnose (R06514, EC 5.1.3.13). Catalysed by dTDP-4-dehydrorhamnose 3,5-epimerase: rfbC (CAB17_02275).
(4) dTDP-4-dehydro-beta-L-rhamnose <=> dTDP-L-rhamnose. dTDP-L-rhamnose + NADP+ <=> dTDP-4-dehydro-beta-L-rhamnose + NADPH + H+ (R02777, EC 1.1.1.133). Catalysed by dTDP-4-dehydrorhamnose reductase: rfbD (CAB17_02270), CAB17_05245.

Lipoic acid biosynthesis, plants and bacteria, octanoyl-ACP => dihydrolipoyl-E2/H (module M00881, complete in this genome):
(1) Octanoyl-[acp] <=> [Lipoyl-carrier protein E2]-N6-octanoyl-L-lysine. Octanoyl-[acp] + Lipoyl-carrier protein E2 <=> [Lipoyl-carrier protein E2]-N6-octanoyl-L-lysine + Acyl-carrier protein (R12427, EC 2.3.1.181). Catalysed by lipoyl(octanoyl) transferase: lipB (CAB17_13285).
(2) [Lipoyl-carrier protein E2]-N6-octanoyl-L-lysine <=> Enzyme N6-(dihydrolipoyl)lysine. [Lipoyl-carrier protein E2]-N6-octanoyl-L-lysine + [Fe-S] cluster scaffold protein carrying a [4Fe-4S]2+ cluster + 2 S-Adenosyl-L-methionine + 2 Reduced [2Fe-2S] ferredoxin + 8 H+ <=> Enzyme N6-(dihydrolipoyl)lysine + [Fe-S] cluster scaffold protein + 2 Hydrogen sulfide + 4 Fe2+ + 2 L-Methionine + 2 5'-Deoxyadenosine + 2 Oxidized [2Fe-2S] ferredoxin (R12423, EC 2.8.1.8). Catalysed by lipoyl synthase: lipA (CAB17_15765).
(3) From the substrate of step 1: Octanoyl-[acp] <=> [Glycine cleavage system H]-N6-octanoyl-L-lysine. Octanoyl-[acp] + Glycine cleavage system H <=> [Glycine cleavage system H]-N6-octanoyl-L-lysine + Acyl-carrier protein (R12428, EC 2.3.1.181). Catalysed by lipoyl(octanoyl) transferase: lipB.
(4) [Glycine cleavage system H]-N6-octanoyl-L-lysine <=> Dihydrolipoylprotein. [Glycine cleavage system H]-N6-octanoyl-L-lysine + [Fe-S] cluster scaffold protein carrying a [4Fe-4S]2+ cluster + 2 S-Adenosyl-L-methionine + 2 Reduced [2Fe-2S] ferredoxin + 8 H+ <=> Dihydrolipoylprotein + [Fe-S] cluster scaffold protein + 2 Hydrogen sulfide + 4 Fe2+ + 2 L-Methionine + 2 5'-Deoxyadenosine + 2 Oxidized [2Fe-2S] ferredoxin (R12424, EC 2.8.1.8). Catalysed by lipoyl synthase: lipA.

Thiamine salvage pathway, HMP/HET => TMP (module M00899, complete in this genome):
(1) 5-(2-Hydroxyethyl)-4-methylthiazole <=> 4-Methyl-5-(2-phosphooxyethyl)thiazole. ATP + 5-(2-Hydroxyethyl)-4-methylthiazole <=> ADP + 4-Methyl-5-(2-phosphooxyethyl)thiazole (R04448, EC 2.7.1.50). Catalysed by hydroxyethylthiazole kinase: CAB17_09365.
(2) New starting compound: 4-Amino-5-hydroxymethyl-2-methylpyrimidine <=> 4-Amino-2-methyl-5-(phosphooxymethyl)pyrimidine. ATP + 4-Amino-5-hydroxymethyl-2-methylpyrimidine <=> ADP + 4-Amino-2-methyl-5-(phosphooxymethyl)pyrimidine (R03471, EC 2.7.1.49). Catalysed by hydroxymethylpyrimidine/phosphomethylpyrimidine kinase: thiD (CAB17_15570); hydroxymethylpyrimidine kinase / phosphomethylpyrimidine kinase / thiamine-phosphate diphosphorylase: CAB17_08965.
(3) 4-Amino-2-methyl-5-(phosphooxymethyl)pyrimidine <=> 4-Amino-5-hydroxymethyl-2-methylpyrimidine diphosphate. ATP + 4-Amino-2-methyl-5-(phosphooxymethyl)pyrimidine <=> ADP + 4-Amino-5-hydroxymethyl-2-methylpyrimidine diphosphate (R04509, EC 2.7.4.7). Catalysed by hydroxymethylpyrimidine/phosphomethylpyrimidine kinase: thiD; hydroxymethylpyrimidine kinase / phosphomethylpyrimidine kinase / thiamine-phosphate diphosphorylase: CAB17_08965.
(4) 4-Amino-5-hydroxymethyl-2-methylpyrimidine diphosphate + 4-Methyl-5-(2-phosphooxyethyl)thiazole <=> Thiamin monophosphate. 4-Amino-5-hydroxymethyl-2-methylpyrimidine diphosphate + 4-Methyl-5-(2-phosphooxyethyl)thiazole <=> Diphosphate + Thiamin monophosphate (R03223, EC 2.5.1.3). Catalysed by hydroxymethylpyrimidine kinase / phosphomethylpyrimidine kinase / thiamine-phosphate diphosphorylase: CAB17_08965.

Serine biosynthesis, glycerate-3P => serine (module M00020, complete in this genome):
(1) 3-Phospho-D-glycerate <=> 3-Phosphonooxypyruvate. 3-Phospho-D-glycerate + NAD+ <=> 3-Phosphonooxypyruvate + NADH + H+ (R01513, EC 1.1.1.95). Catalysed by D-3-phosphoglycerate dehydrogenase / 2-oxoglutarate reductase: CAB17_07960.
(2) 3-Phosphonooxypyruvate <=> O-Phospho-L-serine. O-Phospho-L-serine + 2-Oxoglutarate <=> 3-Phosphonooxypyruvate + L-Glutamate (R04173, EC 2.6.1.52). Catalysed by phosphoserine aminotransferase: serC (CAB17_13130).
(3) O-Phospho-L-serine <=> L-Serine. O-Phospho-L-serine + H2O <=> L-Serine + Orthophosphate (R00582, EC 3.1.3.3). Catalysed by phosphoserine phosphatase: CAB17_07965.

Proline biosynthesis, glutamate => proline (module M00015, complete in this genome):
(1) L-Glutamate <=> L-Glutamyl 5-phosphate. ATP + L-Glutamate <=> ADP + L-Glutamyl 5-phosphate (R00239, EC 2.7.2.11). Catalysed by glutamate 5-kinase: proB (CAB17_02525).
(2) L-Glutamyl 5-phosphate <=> L-Glutamate 5-semialdehyde. L-Glutamate 5-semialdehyde + Orthophosphate + NADP+ <=> L-Glutamyl 5-phosphate + NADPH + H+ (R03313, EC 1.2.1.41). Catalysed by glutamate-5-semialdehyde dehydrogenase: CAB17_02530.
(3) L-Glutamate 5-semialdehyde <=> (S)-1-Pyrroline-5-carboxylate. L-Glutamate 5-semialdehyde <=> (S)-1-Pyrroline-5-carboxylate + H2O (R03314). Non-enzymatic.
(4) (S)-1-Pyrroline-5-carboxylate <=> L-Proline. L-Proline + NADP+ <=> (S)-1-Pyrroline-5-carboxylate + NADPH + H+ (R01251, EC 1.5.1.2). Catalysed by pyrroline-5-carboxylate reductase: proC (CAB17_08750).

UDP-Glc biosynthesis, Glc => UDP-Glc (module M00549, complete in this genome):
(1) alpha-D-Glucose <=> alpha-D-Glucose 6-phosphate. Reaction R01786 (glk), as in step 1 of module M00001.
(2) alpha-D-Glucose 6-phosphate <=> D-Glucose 1-phosphate. D-Glucose 1-phosphate <=> alpha-D-Glucose 6-phosphate (R00959, EC 5.4.2.2). Catalysed by phosphomannomutase / phosphoglucomutase: CAB17_01790.
(3) D-Glucose 1-phosphate <=> UDP-glucose. UTP + D-Glucose 1-phosphate <=> Diphosphate + UDP-glucose (R00289, EC 2.7.7.9). Catalysed by UTP--glucose-1-phosphate uridylyltransferase: galU (CAB17_02280), galU (CAB17_08760).

Phosphatidylcholine (PC) biosynthesis, PE => PC (module M00091, complete in this genome):
(1) Phosphatidylethanolamine <=> Phosphatidyl-N-methylethanolamine. S-Adenosyl-L-methionine + Phosphatidylethanolamine <=> S-Adenosyl-L-homocysteine + Phosphatidyl-N-methylethanolamine (R02056, EC 2.1.1.17). Catalysed by phosphatidylethanolamine/phosphatidyl-N-methylethanolamine N-methyltransferase: CAB17_03820.
(2) Phosphatidyl-N-methylethanolamine <=> Phosphatidyl-N-dimethylethanolamine. S-Adenosyl-L-methionine + Phosphatidyl-N-methylethanolamine <=> S-Adenosyl-L-homocysteine + Phosphatidyl-N-dimethylethanolamine (R03424, EC 2.1.1.71). Catalysed by phosphatidylethanolamine/phosphatidyl-N-methylethanolamine N-methyltransferase: CAB17_03820.
(3) Phosphatidyl-N-dimethylethanolamine <=> Phosphatidylcholine. S-Adenosyl-L-methionine + Phosphatidyl-N-dimethylethanolamine <=> S-Adenosyl-L-homocysteine + Phosphatidylcholine (R01320, EC 2.1.1.71). Catalysed by phosphatidylethanolamine/phosphatidyl-N-methylethanolamine N-methyltransferase: CAB17_03820.

Phosphatidylethanolamine (PE) biosynthesis, PA => PS => PE (module M00093, complete in this genome):
(1) Phosphatidate <=> CDP-diacylglycerol. CTP + Phosphatidate <=> Diphosphate + CDP-diacylglycerol (R01799, EC 2.7.7.41). Catalysed by phosphatidate cytidylyltransferase: CAB17_00260.
(2) CDP-diacylglycerol <=> Phosphatidylserine. CDP-diacylglycerol + L-Serine <=> CMP + Phosphatidylserine (R01800, EC 2.7.8.8). Catalysed by CDP-diacylglycerol---serine O-phosphatidyltransferase: pssA (CAB17_00370).
(3) Phosphatidylserine <=> Phosphatidylethanolamine. Phosphatidylserine <=> Phosphatidylethanolamine + CO2 (R02055, EC 4.1.1.65). Catalysed by phosphatidylserine decarboxylase: psd (CAB17_03850).

Arginine biosynthesis, ornithine => arginine (module M00844, complete in this genome):
(1) Carbamoyl phosphate + L-Ornithine <=> L-Citrulline. Carbamoyl phosphate + L-Ornithine <=> Orthophosphate + L-Citrulline (R01398, EC 2.1.3.3). Catalysed by ornithine carbamoyltransferase: argF (CAB17_01530).
(2) L-Citrulline + L-Aspartate <=> N-(L-Arginino)succinate. ATP + L-Citrulline + L-Aspartate <=> AMP + Diphosphate + N-(L-Arginino)succinate (R01954, EC 6.3.4.5). Catalysed by argininosuccinate synthase: CAB17_16720.
(3) N-(L-Arginino)succinate <=> L-Arginine + Fumarate. N-(L-Arginino)succinate <=> Fumarate + L-Arginine (R01086, EC 4.3.2.1). Catalysed by argininosuccinate lyase: argH (CAB17_16715).

GDP-Man biosynthesis, Fru-6P => GDP-Man (module M01000, complete in this genome):
(1) D-Fructose 6-phosphate <=> D-Mannose 6-phosphate. D-Mannose 6-phosphate <=> D-Fructose 6-phosphate (R00772, EC 5.3.1.8). Catalysed by mannose-1-phosphate guanylyltransferase / mannose-6-phosphate isomerase: CAB17_05050.
(2) D-Mannose 6-phosphate <=> D-Mannose 1-phosphate (R01818, EC 5.4.2.8). Catalysed by phosphomannomutase / phosphoglucomutase: CAB17_01790.
(3) D-Mannose 1-phosphate <=> GDP-mannose. GTP + D-Mannose 1-phosphate <=> Diphosphate + GDP-mannose (R00885, EC 2.7.7.13). Catalysed by mannose-1-phosphate guanylyltransferase / mannose-6-phosphate isomerase: CAB17_05050.
